One subsystem of lane122s000603_bin.3.o (franciscozorrilla/soil_auxo), a genome-scale metabolic model of an organism or community that the file does not name: 11 reactions and 8 genes.
The model file names no subsystems; reactions are grouped by the subsystem or pathway that their identifiers have in BiGG, VMH, KEGG or MetaCyc, so a group may be only a fragment of its pathway.

reaction | equation | compartment | EC | gene rule | PMID
4-hydroxy-L-threonine aldolase | 4-Hydroxy-L-threonine <-> Glycolaldehyde + Glycine | cytosol | - | - | -
Glycine hydroxymethyltransferase, reversible | L-Serine + 5,6,7,8-Tetrahydrofolate <-> Glycine + H2O + 5,10-Methylenetetrahydrofolate | cytosol | 2.1.2.1 | k141_15330_flag_1_multi_1_0000_len_1984_2 or k141_179709_flag_1_multi_2_0000_len_2735_3 | -
Glycine C-acetyltransferase | Acetyl-CoA + Glycine <-> L-2-Amino-3-oxobutanoate + Coenzyme A | cytosol | 2.3.1.29, 2.3.1.37 | k141_102489_flag_1_multi_2_0000_len_4522_1 | -
D-serine dehydrogenase | Nicotinamide adenine dinucleotide phosphate + D-Serine <-> 2-Aminomalonate semialdehyde + H+ + Nicotinamide adenine dinucleotide phosphate - reduced | cytosol | - | k141_320183_flag_1_multi_2_0000_len_3574_2 | -
L-serine dehydrogenase | Nicotinamide adenine dinucleotide phosphate + L-Serine <-> 2-Aminomalonate semialdehyde + H+ + Nicotinamide adenine dinucleotide phosphate - reduced | cytosol | 1.1.1.276 | k141_320183_flag_1_multi_2_0000_len_3574_2 | -
Glycerate kinase | ATP + (R)-Glycerate -> D-Glycerate 2-phosphate + ADP + H+ | cytosol | 2.7.1.165, 2.7.1.31 | k141_110819_flag_1_multi_2_0000_len_2772_3 | -
Phosphoglycerate dehydrogenase | 3-Phospho-D-glycerate + Nicotinamide adenine dinucleotide -> 3-Phosphohydroxypyruvate + H+ + Nicotinamide adenine dinucleotide - reduced | cytosol | 1.1.1.95 | k141_127953_flag_1_multi_1_0000_len_1614_1 | -
Phosphoserine transaminase | 3-Phosphohydroxypyruvate + L-Glutamate -> 2-Oxoglutarate + O-Phospho-L-serine | cytosol | 2.6.1.52 | - | -
Phosphoserine phosphatase (L-serine) | H2O + O-Phospho-L-serine -> Phosphate + L-Serine | cytosol | 3.1.3.3 | - | -
L-serine deaminase | L-Serine -> Ammonium + Pyruvate | cytosol | 4.3.1.15, 4.3.1.17, 4.3.1.19 | k141_137468_flag_1_multi_3_0000_len_3616_5 | -
Sarcosine oxidase | H2O + O2 + Sarcosine -> Formaldehyde + Glycine + Hydrogen peroxide | cytosol | 1.5.3.1 | k141_219660_flag_1_multi_2_0000_len_5969_6 | -

Subsystem: Glycine and Serine Metabolism